A KEGG organism pathway
Organism: Staphylococcus aureus USA300-ISMMS1 (MRSA) (Prokaryotes > Bacteria > Bacilli > Staphylococcus)
Projected from a reference pathway through KEGG orthologs, so not all of it need apply to this organism.

Reaction sequence 1:
Step 1: alpha-D-Glucose => alpha-D-Glucose 6-phosphate. ATP + alpha-D-Glucose <=> ADP + alpha-D-Glucose 6-phosphate (R01786, EC 2.7.1.2). Catalysed by glucokinase: AZ30_07885.
Step 2: alpha-D-Glucose 6-phosphate <=> D-Fructose 6-phosphate (R13199, EC 5.3.1.9). Catalysed by glucose-6-phosphate isomerase: AZ30_04570.
Step 3: D-Fructose 6-phosphate => D-Fructose 1,6-bisphosphate. ATP + D-Fructose 6-phosphate <=> ADP + D-Fructose 1,6-bisphosphate (R00756, EC 2.7.1.11). Catalysed by 6-phosphofructokinase 1: AZ30_08605.
Step 4: D-Fructose 1,6-bisphosphate <=> Glycerone phosphate + D-Glyceraldehyde 3-phosphate (R01068, EC 4.1.2.13). Catalysed by fructose-bisphosphate aldolase, class I: AZ30_13635; fructose-bisphosphate aldolase, class II: AZ30_11220.
Step 5: Glycerone phosphate <=> D-Glyceraldehyde 3-phosphate. D-Glyceraldehyde 3-phosphate <=> Glycerone phosphate (R01015, EC 5.3.1.1). Catalysed by triosephosphate isomerase (TIM): tpiA (AZ30_04025).
Step 6: D-Glyceraldehyde 3-phosphate <=> 3-Phospho-D-glyceroyl phosphate. D-Glyceraldehyde 3-phosphate + Orthophosphate + NAD+ <=> 3-Phospho-D-glyceroyl phosphate + NADH + H+ (R01061, EC 1.2.1.12, 1.2.1.59). Catalysed by glyceraldehyde 3-phosphate dehydrogenase (phosphorylating): gapA (AZ30_04015); glyceraldehyde-3-phosphate dehydrogenase (NAD(P)+) (phosphorylating): gapA (AZ30_08540). Alternatively: D-Glyceraldehyde 3-phosphate + Orthophosphate + NADP+ <=> 3-Phospho-D-glyceroyl phosphate + NADPH + H+ (R01063, EC 1.2.1.59). Catalysed by glyceraldehyde-3-phosphate dehydrogenase (NAD(P)+) (phosphorylating): gapA.
Step 7: 3-Phospho-D-glyceroyl phosphate <=> 3-Phospho-D-glycerate. ATP + 3-Phospho-D-glycerate <=> ADP + 3-Phospho-D-glyceroyl phosphate (R01512, EC 2.7.2.3). Catalysed by phosphoglycerate kinase: AZ30_04020.
Step 8: 3-Phospho-D-glycerate <=> 2-Phospho-D-glycerate. 2-Phospho-D-glycerate <=> 3-Phospho-D-glycerate (R01518, EC 5.4.2.11, 5.4.2.12). Catalysed by 2,3-bisphosphoglycerate-dependent phosphoglycerate mutase: AZ30_01930, gpmA (AZ30_12705); 2,3-bisphosphoglycerate-independent phosphoglycerate mutase: AZ30_04030.
Step 9: 2-Phospho-D-glycerate <=> Phosphoenolpyruvate. 2-Phospho-D-glycerate <=> Phosphoenolpyruvate + H2O (R00658, EC 4.2.1.11). Catalysed by enolase 1/2/3: AZ30_04035.
Step 10: Phosphoenolpyruvate => Pyruvate. ATP + Pyruvate <=> ADP + Phosphoenolpyruvate (R00200, EC 2.7.1.40). Catalysed by pyruvate kinase: AZ30_08600.

Reaction sequence 2:
Step 1: Oxaloacetate => Phosphoenolpyruvate. ATP + Oxaloacetate <=> ADP + Phosphoenolpyruvate + CO2 (R00341, EC 4.1.1.49). Catalysed by phosphoenolpyruvate carboxykinase (ATP): AZ30_09055.
Step 2: Phosphoenolpyruvate <=> 2-Phospho-D-glycerate. Reaction R00658 (AZ30_04035), as in step 9 of reaction sequence 1.
Step 3: 2-Phospho-D-glycerate <=> 3-Phospho-D-glycerate. Reaction R01518 (AZ30_01930, gpmA, AZ30_04030), as in step 8 of reaction sequence 1.
Step 4: 3-Phospho-D-glycerate <=> 3-Phospho-D-glyceroyl phosphate. Reaction R01512 (AZ30_04020), as in step 7 of reaction sequence 1.
Step 5: 3-Phospho-D-glyceroyl phosphate <=> D-Glyceraldehyde 3-phosphate. Reaction R01061 (gapA), as in step 6 of reaction sequence 1. Alternatively: Reaction R01063 (gapA), as in step 6 of reaction sequence 1.
Step 6: D-Glyceraldehyde 3-phosphate <=> Glycerone phosphate. Reaction R01015 (tpiA), as in step 5 of reaction sequence 1.
Step 7: Glycerone phosphate + D-Glyceraldehyde 3-phosphate <=> D-Fructose 1,6-bisphosphate. Reaction R01068 (AZ30_13635, AZ30_11220), as in step 4 of reaction sequence 1.
Step 8: D-Fructose 1,6-bisphosphate => D-Fructose 6-phosphate. D-Fructose 1,6-bisphosphate + H2O <=> D-Fructose 6-phosphate + Orthophosphate (R00762, EC 3.1.3.11). Catalysed by fructose-1,6-bisphosphatase III: AZ30_13190.

Reaction sequence 3:
Step 1: Pyruvate + Thiamin diphosphate => 2-(alpha-Hydroxyethyl)thiamine diphosphate. Pyruvate + Thiamin diphosphate <=> 2-(alpha-Hydroxyethyl)thiamine diphosphate + CO2 (R00014, EC 1.2.4.1). Catalysed by pyruvate dehydrogenase E1 component subunit alpha: AZ30_05220; pyruvate dehydrogenase E1 component subunit beta: AZ30_05225.
Step 2: 2-(alpha-Hydroxyethyl)thiamine diphosphate + Enzyme N6-(lipoyl)lysine <=> [Dihydrolipoyllysine-residue acetyltransferase] S-acetyldihydrolipoyllysine + Thiamin diphosphate (R03270, EC 1.2.4.1). Catalysed by pyruvate dehydrogenase E1 component subunit alpha: AZ30_05220; pyruvate dehydrogenase E1 component subunit beta: AZ30_05225.
Step 3: [Dihydrolipoyllysine-residue acetyltransferase] S-acetyldihydrolipoyllysine <=> Acetyl-CoA + Enzyme N6-(dihydrolipoyl)lysine. Acetyl-CoA + Enzyme N6-(dihydrolipoyl)lysine <=> CoA + [Dihydrolipoyllysine-residue acetyltransferase] S-acetyldihydrolipoyllysine (R02569, EC 2.3.1.12). Catalysed by pyruvate dehydrogenase E2 component (dihydrolipoyllysine-residue acetyltransferase): AZ30_05230.
  Alternative to steps 1-3: Pyruvate => Acetyl-CoA. Pyruvate + CoA + NAD+ <=> Acetyl-CoA + CO2 + NADH + H+ (R00209, EC 1.2.1.104). Catalysed by pyruvate dehydrogenase E1 component subunit alpha: AZ30_05220; pyruvate dehydrogenase E1 component subunit beta: AZ30_05225; dihydrolipoyl dehydrogenase: AZ30_05235, AZ30_07745; pyruvate dehydrogenase E2 component (dihydrolipoyllysine-residue acetyltransferase): AZ30_05230. Alternatively: 2 Reduced ferredoxin + Acetyl-CoA + CO2 + 2 H+ <=> 2 Oxidized ferredoxin + Pyruvate + CoA (R01196, EC 1.2.7.11). Catalysed by 2-oxoglutarate/2-oxoacid ferredoxin oxidoreductase subunit alpha: AZ30_06210; 2-oxoglutarate/2-oxoacid ferredoxin oxidoreductase subunit beta: AZ30_06215.
Step 4: Enzyme N6-(dihydrolipoyl)lysine <=> Enzyme N6-(lipoyl)lysine. Enzyme N6-(dihydrolipoyl)lysine + NAD+ <=> Enzyme N6-(lipoyl)lysine + NADH + H+ (R07618, EC 1.8.1.4). Catalysed by dihydrolipoyl dehydrogenase: AZ30_05235, AZ30_07745.

Further reactions:
  alpha-D-Glucose <=> beta-D-Glucose (R01602, EC 5.1.3.3). Catalysed by aldose 1-epimerase: AZ30_12315.
  beta-D-Glucose => beta-D-Glucose 6-phosphate. ATP + beta-D-Glucose <=> ADP + beta-D-Glucose 6-phosphate (R01600, EC 2.7.1.2). Catalysed by glucokinase: AZ30_07885.
  alpha-D-Glucose 6-phosphate <=> beta-D-Glucose 6-phosphate (R02739, EC 5.3.1.9). Catalysed by glucose-6-phosphate isomerase: AZ30_04570.
  alpha-D-Glucose 6-phosphate <=> beta-D-Fructose 6-phosphate (R02740, EC 5.3.1.9). Catalysed by glucose-6-phosphate isomerase: AZ30_04570.
  Acetate => Acetyl-CoA. ATP + Acetate + CoA <=> AMP + Diphosphate + Acetyl-CoA (R00235, EC 6.2.1.1). Catalysed by acetyl-CoA synthetase: AZ30_08770, AZ30_13645.
  Acetaldehyde <=> Acetate. Acetaldehyde + NAD+ + H2O <=> Acetate + NADH + H+ (R00710, EC 1.2.1.3). Catalysed by aldehyde dehydrogenase (NAD+): AZ30_00875, AZ30_11205.
  (S)-Lactate <=> Pyruvate. (S)-Lactate + NAD+ <=> Pyruvate + NADH + H+ (R00703, EC 1.1.1.27). Catalysed by L-lactate dehydrogenase: AZ30_01210, AZ30_13615.
  Ethanol <=> Acetaldehyde. Ethanol + NAD+ <=> Acetaldehyde + NADH + H+ (R00754, EC 1.1.1.1). Catalysed by acetaldehyde dehydrogenase / alcohol dehydrogenase: AZ30_00780; alcohol dehydrogenase, propanol-preferring: adhP (AZ30_03105).
  D-Glucose 1-phosphate <=> alpha-D-Glucose 6-phosphate (R00959, EC 5.4.2.2). Catalysed by phosphoglucomutase: AZ30_13060.
  D-Glucose => alpha-D-Glucose 6-phosphate. Protein N(pi)-phospho-L-histidine + D-Glucose <=> Protein histidine + alpha-D-Glucose 6-phosphate (R02738, EC 2.7.1.199). Catalysed by sugar PTS system EIIA component: AZ30_06945; maltose/glucose PTS system EIICB component: AZ30_01215; glucose PTS system EIICBA or EIICB component: AZ30_00985, AZ30_13300.
  Salicin => Salicin 6-phosphate. Protein N(pi)-phospho-L-histidine + Salicin <=> Protein histidine + Salicin 6-phosphate (R04394, EC 2.7.1.-). Catalysed by sugar PTS system EIIA component: AZ30_06945.
  Salicin 6-phosphate => beta-D-Glucose 6-phosphate. Salicin 6-phosphate + H2O <=> Salicyl alcohol + beta-D-Glucose 6-phosphate (R05134, EC 3.2.1.86). Catalysed by 6-phospho-beta-glucosidase: AZ30_01335.
  Arbutin => Arbutin 6-phosphate. Protein N(pi)-phospho-L-histidine + Arbutin <=> Protein histidine + Arbutin 6-phosphate (R05132, EC 2.7.1.-). Catalysed by sugar PTS system EIIA component: AZ30_06945.
  Arbutin 6-phosphate => beta-D-Glucose 6-phosphate. Arbutin 6-phosphate + H2O <=> Hydroquinone + beta-D-Glucose 6-phosphate (R05133, EC 3.2.1.86). Catalysed by 6-phospho-beta-glucosidase: AZ30_01335.

The pathway described above: Glycolysis / Gluconeogenesis - Staphylococcus aureus USA300-ISMMS1 (MRSA)
KEGG pathway saui00010
Class: Metabolism > Carbohydrate metabolism

Glycolysis is the process of converting glucose into pyruvate and generating small amounts of ATP (energy) and NADH (reducing power). It is a central pathway that produces important precursor metabolites: six-carbon compounds of glucose-6P and fructose-6P and three-carbon compounds of glycerone-P, glyceraldehyde-3P, glycerate-3P, phosphoenolpyruvate, and pyruvate. Acetyl-CoA, another important precursor metabolite, is produced by oxidative decarboxylation of pyruvate. When the enzyme genes of this pathway are examined in completely sequenced genomes, the reaction steps of three-carbon compounds from glycerone-P to pyruvate form a conserved core module, which is found in almost all organisms and which sometimes contains operon structures in bacterial genomes. Gluconeogenesis is a synthesis pathway of glucose from noncarbohydrate precursors. It is essentially a reversal of glycolysis with minor variations of alternative paths.

Modules complete in this genome:
  Glycolysis, core module involving three-carbon compounds (M00002)
  Gluconeogenesis, oxaloacetate => fructose-6P (M00003)
  Glycolysis (Embden-Meyerhof pathway), glucose => pyruvate (M00001)
  Pyruvate oxidation, pyruvate => acetyl-CoA (M00307)
